Cardiolipin Biosynthesis CL(i-13:0/a-15:0/i-12:0/i-24:0) (SMP0055711, PW056628)

Organism: Homo sapiens
Category: Disease

Steps
1. NADH + Dihydroxyacetone phosphate + Hydrogen Ion => NAD + Glycerol 3-phosphate; enzyme: Glycerol-3-phosphate dehydrogenase [NAD(+)], cytoplasmic (GPD1)
2. Isotridecanoyl-CoA + Glycerol 3-phosphate => Coenzyme A + LPA(i-13:0/0:0); enzyme: Glycerol-3-phosphate acyltransferase 1, mitochondrial (GPAM)
3. LPA(i-13:0/0:0) + Anteisopentadecanoyl-CoA => Coenzyme A + PA(i-13:0/a-15:0); enzyme: 1-acyl-sn-glycerol-3-phosphate acyltransferase epsilon (AGPAT5)
4. Cytidine triphosphate + PA(i-13:0/a-15:0) => CDP-DG(i-13:0/a-15:0) + Pyrophosphate; enzyme: Phosphatidate cytidylyltransferase 2 (CDS2); EC 2.7.7.41
5. CDP-DG(i-13:0/a-15:0) + Glycerol 3-phosphate => PGP(i-13:0/a-15:0) + Cytidine monophosphate; enzyme: CDP-diacylglycerol--glycerol-3-phosphate 3-phosphatidyltransferase, mitochondrial (PGS1); EC 2.7.8.5
6. PGP(i-13:0/a-15:0) + Water => PG(i-13:0/a-15:0) + Phosphate; enzyme: Phosphatidylglycerophosphatase and protein-tyrosine phosphatase 1 (PTPMT1)
7. CDP-DG(i-12:0/i-24:0) + PG(i-13:0/a-15:0) => Cytidine monophosphate + CL(i-13:0/a-15:0/i-12:0/i-24:0); enzyme: Cardiolipin synthase (CRLS1)

Linked pathways
Glycolysis via Dihydroxyacetone phosphate

Proteins
Phosphatidate cytidylyltransferase 2 (CDS2, O95674); Cardiolipin synthase (CRLS1, Q9UJA2); CDP-diacylglycerol--glycerol-3-phosphate 3-phosphatidyltransferase, mitochondrial (PGS1, Q32NB8); Glycerol-3-phosphate acyltransferase 1, mitochondrial (GPAM, Q9HCL2); Glycerol-3-phosphate dehydrogenase [NAD(+)], cytoplasmic (GPD1, P21695); Phosphatidylglycerophosphatase and protein-tyrosine phosphatase 1 (PTPMT1, Q8WUK0); 1-acyl-sn-glycerol-3-phosphate acyltransferase epsilon (AGPAT5, Q9NUQ2)

Metabolites
Anteisopentadecanoyl-CoA; CDP-DG(i-12:0/i-24:0); CDP-DG(i-13:0/a-15:0); CL(i-13:0/a-15:0/i-12:0/i-24:0); Coenzyme A; Cytidine monophosphate; Cytidine triphosphate; Dihydroxyacetone phosphate; Glycerol 3-phosphate; Hydrogen Ion; Isotridecanoyl-CoA; LPA(i-13:0/0:0); NAD; NADH; PA(i-13:0/a-15:0); PG(i-13:0/a-15:0); PGP(i-13:0/a-15:0); Phosphate; Pyrophosphate; Water

Summary
Cardiolipin (CL) is an important component of the inner mitochondrial membrane where it constitutes about 20% of the total lipid composition. It is essential for the optimal function of numerous enzymes that are involved in mitochondrial energy metabolism. (Wikipedia) Cardiolipin biosynthesis occurs mainly in the mitochondria, but there also exists an alternative synthesis route for CDP-diacylglycerol that takes place in the endoplasmic reticulum. This second route may supplement this pathway. All membrane-localized enzymes are coloured dark green in the image. First, dihydroxyacetone phosphate (or glycerone phosphate) from glycolysis is used by the cytosolic enzyme glycerol-3-phosphate dehydrogenase [NAD(+)] to synthesize sn-glycerol 3-phosphate. Second, the mitochondrial outer membrane enzyme glycerol-3-phosphate acyltransferase esterifies an acyl-group to the sn-1 position of sn-glycerol 3-phosphate to form 1-acyl-sn-glycerol 3-phosphate (lysophosphatidic acid or LPA). Third, the enzyme 1-acyl-sn-glycerol-3-phosphate acyltransferase converts LPA into phosphatidic acid (PA or 1,2-diacyl-sn-glycerol 3-phosphate) by esterifying an acyl-group to the sn-2 position of the glycerol backbone. PA is then transferred to the inner mitochondrial membrane to continue cardiolipin synthesis. Fourth, magnesium-dependent phosphatidate cytidylyltransferase catalyzes the conversion of PA into CDP-diacylglycerol. Fifth, CDP-diacylglycerol--glycerol-3-phosphate 3-phosphatidyltransferase synthesizes phosphatidylglycerophosphate (PGP). Sixth, phosphatidylglycerophosphatase and protein-tyrosine phosphatase dephosphorylates PGP to form phosphatidylglycerol (PG). Last, cardiolipin synthase catalyzes the synthesis of cardiolipin by transferring a phosphatidyl group from a second CDP-diacylglycerol to PG. It requires a divalent metal cation cofactor. Newly synthesized cardiolipins undergo remodeling, a process carried out by the enzyme tafazzin. A mutated tafazzin gene disrupts this post-synthetic remodeling and causes Barth syndrome (BTHS), an X-linked human disease (PMID: 16973164). BTHS patients seem to lack acyl specificity and consequently, many potential cardiolipin species can exist (PMID: 16226238).

References
PMID 16678169, PMID 21173190, PMID 22409430, PMID 18238778, PMID 16460752, PMID 24549054, PMID 7772607, PMID 14702039, PMID 17974005